Nucleotide sugar metabolism in Streptococcus agalactiae CCUG 47293
Subsystem of AGORA2 Streptococcus agalactiae CCUG 47293, a genome-scale metabolic model of Streptococcus agalactiae CCUG 47293, version 2.01. It holds 4 reactions and 9 genes.

1. CDP-3,6-dideoxy-D-glucose 2-epimerase (DDOGE)
   CDP-3,6-dideoxy-D-glucose <-> CDP-3,6-dideoxy-D-mannose  (cytosol)
   Genes: WP_000717635.1 or SAG0076_RS116405

2. Glucose-1-Phosphate Thymidylyltransferase (G1PTT), EC 2.7.7.24
   dTTP + D-Glucose 1-phosphate + proton -> dTDP-glucose(2-) + Diphosphate  (cytosol)
   Genes: rfbA or SAG0076_RS0110350
   MetaNetX MNXR69063

3. DTDPglucose 4, 6-Dehydratase (TDPGDH), EC 4.2.1.46
   dTDP-glucose(2-) -> dTDP-4-dehydro-6-deoxy-alpha-D-glucose(2-) + Water  (cytosol)
   Genes: SAG0076_RS119135 or WP_000134281.1 or SAG0076_RS118600
   MetaNetX MNXR5009

4. ATP:D-ribose-5-phosphate 1-phosphotransferase (R5PPT)
   ATP + alpha-D-Ribose 5-phosphate <-> ADP + proton + D-Ribose 1,5-bisphosphate  (cytosol)
   Genes: SAG0076_RS115970 or QOR44_RS05390

Genes: WP_000717635.1, SAG0076_RS116405, rfbA, SAG0076_RS0110350, SAG0076_RS115970, QOR44_RS05390, SAG0076_RS119135, WP_000134281.1, SAG0076_RS118600